Cardiolipin Biosynthesis CL(i-13:0/18:2(9Z,11Z)/a-15:0/i-24:0) (SMP0054991, PW055899)

Organism: Homo sapiens
Category: Disease

Summary:
Cardiolipin (CL) is an important component of the inner mitochondrial membrane where it constitutes about 20% of the total lipid composition. It is essential for the optimal function of numerous enzymes that are involved in mitochondrial energy metabolism. (Wikipedia) Cardiolipin biosynthesis occurs mainly in the mitochondria, but there also exists an alternative synthesis route for CDP-diacylglycerol that takes place in the endoplasmic reticulum. This second route may supplement this pathway. All membrane-localized enzymes are coloured dark green in the image. First, dihydroxyacetone phosphate (or glycerone phosphate) from glycolysis is used by the cytosolic enzyme glycerol-3-phosphate dehydrogenase [NAD(+)] to synthesize sn-glycerol 3-phosphate. Second, the mitochondrial outer membrane enzyme glycerol-3-phosphate acyltransferase esterifies an acyl-group to the sn-1 position of sn-glycerol 3-phosphate to form 1-acyl-sn-glycerol 3-phosphate (lysophosphatidic acid or LPA). Third, the enzyme 1-acyl-sn-glycerol-3-phosphate acyltransferase converts LPA into phosphatidic acid (PA or 1,2-diacyl-sn-glycerol 3-phosphate) by esterifying an acyl-group to the sn-2 position of the glycerol backbone. PA is then transferred to the inner mitochondrial membrane to continue cardiolipin synthesis. Fourth, magnesium-dependent phosphatidate cytidylyltransferase catalyzes the conversion of PA into CDP-diacylglycerol. Fifth, CDP-diacylglycerol--glycerol-3-phosphate 3-phosphatidyltransferase synthesizes phosphatidylglycerophosphate (PGP). Sixth, phosphatidylglycerophosphatase and protein-tyrosine phosphatase dephosphorylates PGP to form phosphatidylglycerol (PG). Last, cardiolipin synthase catalyzes the synthesis of cardiolipin by transferring a phosphatidyl group from a second CDP-diacylglycerol to PG. It requires a divalent metal cation cofactor. Newly synthesized cardiolipins undergo remodeling, a process carried out by the enzyme tafazzin. A mutated tafazzin gene disrupts this post-synthetic remodeling and causes Barth syndrome (BTHS), an X-linked human disease (PMID: 16973164). BTHS patients seem to lack acyl specificity and consequently, many potential cardiolipin species can exist (PMID: 16226238).

Proteins:
Phosphatidate cytidylyltransferase 2 (CDS2, O95674); Cardiolipin synthase (CRLS1, Q9UJA2); CDP-diacylglycerol--glycerol-3-phosphate 3-phosphatidyltransferase, mitochondrial (PGS1, Q32NB8); Glycerol-3-phosphate acyltransferase 1, mitochondrial (GPAM, Q9HCL2); Glycerol-3-phosphate dehydrogenase [NAD(+)], cytoplasmic (GPD1, P21695); Phosphatidylglycerophosphatase and protein-tyrosine phosphatase 1 (PTPMT1, Q8WUK0); 1-acyl-sn-glycerol-3-phosphate acyltransferase epsilon (AGPAT5, Q9NUQ2)

Metabolites:
(9Z,11Z)-Octadecadienoyl-CoA; CDP-DG(a-15:0/i-24:0); CDP-DG(i-13:0/18:2(9Z,11Z)); CL(i-13:0/18:2(9Z,11Z)/a-15:0/i-24:0); Coenzyme A; Cytidine monophosphate; Cytidine triphosphate; Dihydroxyacetone phosphate; Glycerol 3-phosphate; Hydrogen Ion; Isotridecanoyl-CoA; LPA(i-13:0/0:0); NAD; NADH; PA(i-13:0/18:2(9Z,11Z)); PG(i-13:0/18:2(9Z,11Z)); PGP(i-13:0/18:2(9Z,11Z)); Phosphate; Pyrophosphate; Water

Reactions and transport:
1. NADH + Dihydroxyacetone phosphate + Hydrogen Ion => NAD + Glycerol 3-phosphate; catalysed by Glycerol-3-phosphate dehydrogenase [NAD(+)], cytoplasmic (GPD1)
2. Isotridecanoyl-CoA + Glycerol 3-phosphate => Coenzyme A + LPA(i-13:0/0:0); catalysed by Glycerol-3-phosphate acyltransferase 1, mitochondrial (GPAM)
3. LPA(i-13:0/0:0) + (9Z,11Z)-Octadecadienoyl-CoA => PA(i-13:0/18:2(9Z,11Z)) + Coenzyme A; catalysed by 1-acyl-sn-glycerol-3-phosphate acyltransferase epsilon (AGPAT5)
4. PA(i-13:0/18:2(9Z,11Z)) + Cytidine triphosphate => CDP-DG(i-13:0/18:2(9Z,11Z)) + Pyrophosphate; catalysed by Phosphatidate cytidylyltransferase 2 (CDS2); EC 2.7.7.41
5. CDP-DG(i-13:0/18:2(9Z,11Z)) + Glycerol 3-phosphate => Cytidine monophosphate + PGP(i-13:0/18:2(9Z,11Z)); catalysed by CDP-diacylglycerol--glycerol-3-phosphate 3-phosphatidyltransferase, mitochondrial (PGS1); EC 2.7.8.5
6. Water + PGP(i-13:0/18:2(9Z,11Z)) => PG(i-13:0/18:2(9Z,11Z)) + Phosphate; catalysed by Phosphatidylglycerophosphatase and protein-tyrosine phosphatase 1 (PTPMT1)
7. CDP-DG(a-15:0/i-24:0) + PG(i-13:0/18:2(9Z,11Z)) => Cytidine monophosphate + CL(i-13:0/18:2(9Z,11Z)/a-15:0/i-24:0); catalysed by Cardiolipin synthase (CRLS1)

Linked pathways:
Glycolysis via Dihydroxyacetone phosphate

References:
PMID 16678169, PMID 21173190, PMID 22409430, PMID 18238778, PMID 16460752, PMID 24549054, PMID 7772607, PMID 14702039, PMID 17974005